DNA replication - Limnohabitans sp. INBF002
KEGG pathway limi03030
Organism: Limnohabitans sp. INBF002 (Prokaryotes > Bacteria > Betaproteobacteria > Limnohabitans)
Projected from a reference pathway through KEGG orthologs, so not all of it need apply to this organism.
Only part of this genome's gene assignments is listed here.
Class: Genetic Information Processing > Replication and repair

Genes:
ligA (LINBF2_12860): DNA ligase (NAD+) [K01972; EC 6.5.1.2]
dnaB (LINBF2_09460): replicative DNA helicase [K02314; EC 5.6.2.3]
polA (LINBF2_17920): DNA polymerase I [K02335; EC 2.7.7.7]
dnaE (LINBF2_08860): DNA polymerase III subunit alpha [K02337; EC 2.7.7.7]
dnaN (LINBF2_00020): DNA polymerase III subunit beta [K02338; EC 2.7.7.7]
holA (LINBF2_23990): DNA polymerase III subunit delta [K02340; EC 2.7.7.7]
holB (LINBF2_12590): DNA polymerase III subunit delta' [K02341; EC 2.7.7.7]
dnaQ (LINBF2_10020): DNA polymerase III subunit epsilon [K02342; EC 2.7.7.7]
LINBF2_11380: DNA polymerase III subunit epsilon [K02342; EC 2.7.7.7]
dnazX (LINBF2_14200): DNA polymerase III subunit gamma/tau [K02343; EC 2.7.7.7]
ssb (LINBF2_24330): single-strand DNA-binding protein [K03111]
rnhA (LINBF2_14140): ribonuclease HI [K03469; EC 3.1.26.4]
rnhB (LINBF2_10930): ribonuclease HII [K03470; EC 3.1.26.4]
